One subsystem of Path2Models BMID000000140628, a genome-scale metabolic model of Burkholderia pseudomallei (strain 1106a): 20 reactions and 41 genes.
The model assigns no subsystems; reactions are grouped by the KEGG pathway of their KEGG reaction, so a group may be only a fragment of its pathway. Arrows are two-way because the pipeline did not curate directions.

1. 6-phospho-D-gluconate:NADP+ 2-oxidoreductase (decarboxylating), EC 1.1.1.-, 1.1.1.44
   CO(2) + D-ribulose 5-phosphate(2-) + NADPH <=> 6-phosphonatooxy-D-gluconate + NADP(+)  (intracellular)
   Genes: BURPS1106A_A2376 or MetaCyc_GHVF_6458_MONOMER
   KEGG R01528

2. 6-phospho-D-gluconate:NADP+ 2-oxidoreductase, EC 1.1.1.43
   H(+) + 6-phospho-2-dehydro-D-gluconate(3-) + NADPH <=> 6-phosphonatooxy-D-gluconate + NADP(+)  (intracellular)
   Genes: MetaCyc_GHVF_2152_MONOMER
   KEGG R02034

3. D-glucose-6-phosphate:NADP+ 1-oxidoreductase, EC 1.1.1.49
   H(+) + 6-O-phosphono-D-glucono-1,5-lactone + NADPH <=> NADP(+) + beta-D-glucose 6-phosphate(2-)  (intracellular)
   Genes: BURPS1106A_3053 or MetaCyc_GHVF_3053_MONOMER
   KEGG R00835, R02736

4. Isocitrate:NADP+ oxidoreductase (decarboxylating), EC 1.1.1.42
   CO(2) + 2-oxoglutarate + NADPH <=> NADP(+) + isocitrate(3-)  (intracellular)
   Genes: BURPS1106A_0960
   KEGG R00267

5. glutathione:NADP+ oxidoreductase, EC 1.6.4.2, 1.8.1.7
   H(+) + glutathione disulfide(2-) + NADPH <=> NADP(+) + 2 glutathione  (intracellular)
   Genes: BURPS1106A_0317 or MetaCyc_GHVF_317_MONOMER
   KEGG R00115

6. glutathione:hydrogen-peroxide oxidoreductase, EC 1.11.1.9
   hydrogen peroxide + 2 glutathione <=> glutathione disulfide(2-) + 2 H2O  (intracellular)
   Genes: BURPS1106A_2510 or MetaCyc_GHVF_2509_MONOMER
   KEGG R00274

7. glutathione:lipid-hydroperoxide oxidoreductase, EC 1.11.1.12
   lipid + glutathione disulfide(2-) + 2 H2O <=> alkyl hydroperoxide + 2 glutathione  (intracellular)
   Genes: MetaCyc_GHVF_2509_MONOMER
   KEGG R03167

8. gamma-L-glutamyl-L-cysteine:glycine ligase (ADP-forming), EC 6.3.2.3
   H(+) + glutathione + ADP + phosphate <=> glycine + ATP + L-gamma-glutamyl-L-cysteinate(1-)  (intracellular)
   Genes: BURPS1106A_0490 or MetaCyc_GHVF_489_MONOMER
   KEGG R00497

9. L-glutamate:L-cysteine gamma-ligase (ADP-forming), EC 6.3.2.2
   H(+) + L-gamma-glutamyl-L-cysteinate(1-) + ADP + phosphate <=> ATP + L-cysteine zwitterion + L-glutamate  (intracellular)
   Genes: BURPS1106A_0134 or BURPS1106A_0489 or MetaCyc_GHVF_134_MONOMER or MetaCyc_GHVF_488_MONOMER
   KEGG R00894

10. L-cysteinylglycine dipeptidase, EC 3.4.11.1, 3.4.11.2, 3.4.11.23, 3.4.13.-, 3.4.13.18, 3.4.13.3
   H2O + L-cysteinylglycine <=> glycine + L-cysteine zwitterion  (intracellular)
   Genes: BURPS1106A_2983 or BURPS1106A_3637 or BURPS1106A_1022 or MetaCyc_GHVF_2983_MONOMER
   KEGG R00899

11. R04951, EC 3.4.11.1, 3.4.11.2, 3.4.11.23, 3.4.13.-
   H2O + R-S-Cysteinylglycine <=> S-alkyl-L-cysteine + glycine  (intracellular)
   Genes: BURPS1106A_2983 or BURPS1106A_3637 or BURPS1106A_1022
   KEGG R04951

12. (5-Glutamyl)-peptide:amino-acid 5-glutamyltransferase, EC 2.3.2.2
   H2O + R-S-Glutathione <=> H(+) + R-S-Cysteinylglycine + L-glutamate  (intracellular)
   Genes: BURPS1106A_0467 or BURPS1106A_0744 or BURPS1106A_A1739
   KEGG R03916

13. glutathione gamma-glutamylaminopeptidase, EC 2.3.2.2, 3.4.11.4, 3.4.19.13
   H2O + glutathione <=> L-cysteinylglycine + L-glutamate  (intracellular)
   Genes: BURPS1106A_0467 or BURPS1106A_0744 or BURPS1106A_A1739
   KEGG R00494

14. glutathione:L-amino-acid 5-glutamyltransferase, EC 2.3.2.2
   H(+) + an L-amino acid + glutathione <=> 5-L-glutamyl amino acid + L-cysteinylglycine  (intracellular)
   Genes: BURPS1106A_0467 or BURPS1106A_0744 or BURPS1106A_A1739 or MetaCyc_GHVF_743_MONOMER or MetaCyc_GHVF_5822_MONOMER or MetaCyc_GHVF_466_MONOMER
   KEGG R01262

15. (5-L-Glutamyl)-L-amino-acid 5-glutamyltransferase (cyclizing), EC 2.3.2.4
   H(+) + an L-amino acid + 5-oxo-L-prolinate <=> 5-L-glutamyl amino acid  (intracellular)
   KEGG R03749

16. 5-oxo-L-proline amidohydrolase (ATP-hydrolysing), EC 3.5.2.9
   2 H2O + ATP + 5-oxo-L-prolinate <=> H(+) + ADP + L-glutamate + phosphate  (intracellular)
   KEGG R00251

17. RX:glutathione R-transferase, EC 2.5.1.18
   hexyl group + R-S-Glutathione <=> glutathione + RX  (intracellular)
   Genes: BURPS1106A_0271 or BURPS1106A_1327 or BURPS1106A_1980 or BURPS1106A_2779 or BURPS1106A_3392 or BURPS1106A_3409 or BURPS1106A_3410 or BURPS1106A_A0017 or BURPS1106A_A0858 or BURPS1106A_A1868 or BURPS1106A_A2670
   KEGG R03522

18. S-adenosylmethioninamine:spermidine 3-aminopropyltransferase, EC 2.5.1.16, 2.5.1.22
   H(+) + 5'-S-methyl-5'-thioadenosine + spermine(4+) <=> spermidine(3+) + S-adenosylmethioninaminium  (intracellular)
   Genes: BURPS1106A_3470 or BURPS1106A_A1537 or MetaCyc_GHVF_5620_MONOMER
   KEGG R02869

19. S-adenosylmethioninamine:putrescine 3-aminopropyltransferase, EC 2.5.1.16
   H(+) + spermidine(3+) + 5'-S-methyl-5'-thioadenosine <=> putrescine + S-adenosylmethioninaminium  (intracellular)
   Genes: BURPS1106A_3470 or BURPS1106A_A1537 or MetaCyc_GHVF_5620_MONOMER or MetaCyc_GHVF_3470_MONOMER
   KEGG R01920

20. S-adenosylmethioninamine:cadaverine 3-aminopropyltransferase, EC 2.5.1.16
   H(+) + 5'-S-methyl-5'-thioadenosine + aminopropylcadaverine <=> S-adenosylmethioninaminium + cadaverine  (intracellular)
   Genes: BURPS1106A_3470 or BURPS1106A_A1537
   KEGG R08359

Genes: BURPS1106A_A2376, MetaCyc_GHVF_6458_MONOMER, BURPS1106A_3053, MetaCyc_GHVF_3053_MONOMER, BURPS1106A_3470, BURPS1106A_A1537, MetaCyc_GHVF_5620_MONOMER, MetaCyc_GHVF_3470_MONOMER, BURPS1106A_2983, BURPS1106A_3637, BURPS1106A_1022, BURPS1106A_0467, BURPS1106A_0744, BURPS1106A_A1739, BURPS1106A_2510, MetaCyc_GHVF_2509_MONOMER, BURPS1106A_0960, BURPS1106A_0490, MetaCyc_GHVF_489_MONOMER, BURPS1106A_0134, BURPS1106A_0489, MetaCyc_GHVF_134_MONOMER, MetaCyc_GHVF_488_MONOMER, MetaCyc_GHVF_2983_MONOMER, MetaCyc_GHVF_743_MONOMER, MetaCyc_GHVF_5822_MONOMER, MetaCyc_GHVF_466_MONOMER, BURPS1106A_0271, BURPS1106A_1327, BURPS1106A_1980, BURPS1106A_2779, BURPS1106A_3392, BURPS1106A_3409, BURPS1106A_3410, BURPS1106A_A0017, BURPS1106A_A0858, BURPS1106A_A1868, BURPS1106A_A2670, BURPS1106A_0317, MetaCyc_GHVF_317_MONOMER, MetaCyc_GHVF_2152_MONOMER

Subsystem: Glutathione metabolism